tarmod4 (hongzhonglu/AlphaGEM): Transport [c, m]
Organism: Saccharomyces cerevisiae S288C
114 reactions and 27 genes.

reaction | equation | compartment | EC | gene rule | PMID
3-hexaprenyl-4,5-dihydroxybenzoate transport | 3-hexaprenyl-4,5-dihydroxybenzoic acid [cytosol] <-> 3-hexaprenyl-4,5-dihydroxybenzoic acid [mitochondrion] | several | - | - | 11583838
ADP/ATP transporter | ADP [cytosol] + ATP [mitochondrion] <-> ADP [mitochondrion] + ATP [cytosol] | several | - | Q09188 | 22672422, 7003152, 14998997
coenzyme A transport | CoA [cytosol] -> CoA [mitochondrion] | several | - | O13805 | 11158296
CTP transport | CMP [mitochondrion] + CTP [cytosol] + H+ [cytosol] -> CMP [cytosol] + CTP [mitochondrion] + H+ [mitochondrion] | several | - | Q9P6L7 | 16844075
CTP/CMP antiport | CMP [mitochondrion] + CTP [cytosol] + 2 H+ [cytosol] -> CMP [cytosol] + CTP [mitochondrion] + 2 H+ [mitochondrion] | several | - | Q9P6L7 | 16194150
D-lactate transport | (R)-lactate [cytosol] + H+ [cytosol] -> (R)-lactate [mitochondrion] + H+ [mitochondrion] | several | - | - | 14871487
D-lactate/pyruvate antiport | (R)-lactate [cytosol] + pyruvate [mitochondrion] <-> (R)-lactate [mitochondrion] + pyruvate [cytosol] | several | - | - | 14871487
fadH2 transport | FADH2 [mitochondrion] -> FADH2 [cytosol] | several | - | O13660 | 8631763
GTP/GDP translocase | GDP [mitochondrion] + GTP [cytosol] + H+ [cytosol] -> GDP [cytosol] + GTP [mitochondrion] + H+ [mitochondrion] | several | - | Q9P3T7 or Q10248 or O13844 or O94370 or O14281 or Q09834 or Q9P6N6 or Q9UTN1 or Q9UTD6 or O13660 or O13805 or P78763 or Q8TFH2 or Q9P7X9 or O94344 or Q76PC3 or Q9P7V8 or O59674 or Q9UTF8 or O74439 | 14998997
iron (II) transport | iron(2+) [cytosol] -> iron(2+) [mitochondrion] | several | - | O14281 | 9660806
isopentenyl diphosphate transport | isopentenyl diphosphate [cytosol] <-> isopentenyl diphosphate [mitochondrion] | several | - | - | 11583838
NAD transport | NAD [cytosol] -> NAD [mitochondrion] | several | - | Q9UTD6 | 16291748, 9169870
NAD transport | dAMP [mitochondrion] + NAD [cytosol] -> dAMP [cytosol] + NAD [mitochondrion] | several | - | Q9UTD6 | 16291748
NAD transport | AMP [mitochondrion] + NAD [cytosol] -> AMP [cytosol] + NAD [mitochondrion] | several | - | Q9UTD6 | 16291748
NAD transport | dGMP [mitochondrion] + NAD [cytosol] -> dGMP [cytosol] + NAD [mitochondrion] | several | - | Q9UTD6 | 16291748
oxaloacetate transport | H+ [cytosol] + oxaloacetate [cytosol] -> H+ [mitochondrion] + oxaloacetate [mitochondrion] | several | - | Q9UTN1 | -
pentaprenyl diphosphate transport | pentaprenyl diphosphate [cytosol] <-> pentaprenyl diphosphate [mitochondrion] | several | - | - | 11583838
phosphate transport | H+ [cytosol] + phosphate [cytosol] -> H+ [mitochondrion] + phosphate [mitochondrion] | several | - | Q9P7V8 | -
S-adenosyl-L-methionine transport | S-adenosyl-L-methionine [cytosol] <-> S-adenosyl-L-methionine [mitochondrion] | several | - | Q10442 | 14609944
thiamine diphosphate transport | TDP [cytosol] -> TDP [mitochondrion] | several | - | O94370 | 12411483
UTP transport | FMN [mitochondrion] + H+ [cytosol] + UMP [mitochondrion] + UTP [cytosol] -> FMN [cytosol] + H+ [mitochondrion] + UMP [cytosol] + UTP [mitochondrion] | several | - | Q9P6L7 | 16844075
UTP/UMP antiport | 2 H+ [cytosol] + UMP [mitochondrion] + UTP [cytosol] -> 2 H+ [mitochondrion] + UMP [cytosol] + UTP [mitochondrion] | several | - | Q9P6L7 | 16194150
2-dehydro-3-deoxy-D-arabino-heptonate7-phohsphate transport | 7-phospho-2-dehydro-3-deoxy-D-arabino-heptonic acid [cytosol] <-> 7-phospho-2-dehydro-3-deoxy-D-arabino-heptonic acid [mitochondrion] | several | - | - | -
2-dehydropantoate transport | 2-dehydropantoate [cytosol] <-> 2-dehydropantoate [mitochondrion] | several | - | - | -
2-isopropylmalate transport | 2-isopropylmalate [cytosol] <-> 2-isopropylmalate [mitochondrion] | several | - | Q9UTN1 | -
2-methyl-1-butanol transport | 2-methylbutanol [cytosol] <-> 2-methylbutanol [mitochondrion] | several | - | - | -
2-methylbutanal transport | 2-methylbutanal [cytosol] <-> 2-methylbutanal [mitochondrion] | several | - | - | -
2-methylpropanal transport | isobutyraldehyde [cytosol] <-> isobutyraldehyde [mitochondrion] | several | - | - | -
2-phenylethanol transport | 2-phenylethanol [mitochondrion] <-> 2-phenylethanol [cytosol] | several | - | - | -
3-carboxy-4-methyl-2-oxopentanoate transport | (2S)-2-isopropyl-3-oxosuccinate [cytosol] <-> (2S)-2-isopropyl-3-oxosuccinate [mitochondrion] | several | - | - | -
3-methyl-2-oxopentanoate transport | (S)-3-methyl-2-oxopentanoate [cytosol] <-> (S)-3-methyl-2-oxopentanoate [mitochondrion] | several | - | - | -
3-methylbutanal transport | 3-methylbutanal [cytosol] <-> 3-methylbutanal [mitochondrion] | several | - | - | -
3-octaprenyl-4-hydroxybenzoate transport | 3-hexaprenyl-4-hydroxybenzoic acid [cytosol] <-> 3-hexaprenyl-4-hydroxybenzoic acid [mitochondrion] | several | - | - | -
4-aminobenzoate transport | 4-aminobenzoate [cytosol] <-> 4-aminobenzoate [mitochondrion] | several | - | - | -
4-aminobutanal transport | 4-aminobutanal [cytosol] <-> 4-aminobutanal [mitochondrion] | several | - | - | -
4-aminobutyrate transport | gamma-aminobutyrate [cytosol] <-> gamma-aminobutyrate [mitochondrion] | several | - | - | -
4-hydroxy-2-oxoglutarate transport | 4-hydroxy-2-oxoglutarate [cytosol] <-> 4-hydroxy-2-oxoglutarate [mitochondrion] | several | - | - | -
4-hydroxybenzoate transport | 4-hydroxybenzoate [cytosol] <-> 4-hydroxybenzoate [mitochondrion] | several | - | - | -
5-aminolevulinate transport | 5-aminolevulinate [cytosol] <-> 5-aminolevulinate [mitochondrion] | several | - | - | -
acetaldehyde transport | acetaldehyde [mitochondrion] <-> acetaldehyde [cytosol] | several | - | - | -
adenine transport | adenine [cytosol] <-> adenine [mitochondrion] | several | - | - | -
adenosine 3',5'-bisphosphate transport | adenosine 3',5'-bismonophosphate [cytosol] <-> adenosine 3',5'-bismonophosphate [mitochondrion] | several | - | Q8TFH2 | -
arginine transport | H+ [cytosol] + L-arginine [cytosol] -> H+ [mitochondrion] + L-arginine [mitochondrion] | several | - | Q10482 | 9874237
CO2 transport | CO2 [cytosol] <-> CO2 [mitochondrion] | several | - | - | -
D-erythrose 4-phosphate transport | D-erythrose 4-phosphate [cytosol] <-> D-erythrose 4-phosphate [mitochondrion] | several | - | - | -
dhnpt transport | 7,8-dihydroneopterin [cytosol] <-> 7,8-dihydroneopterin [mitochondrion] | several | - | - | -
dihydrofolate transport | dihydrofolic acid [cytosol] <-> dihydrofolic acid [mitochondrion] | several | - | - | -
dihydropteroate transport | 7,8-dihydropteroate [cytosol] <-> 7,8-dihydropteroate [mitochondrion] | several | - | - | -
dihydroxyacetone phosphate transport | dihydroxyacetone phosphate [mitochondrion] <-> dihydroxyacetone phosphate [cytosol] | several | - | - | 22672422
ethanol transport, mitochondrial | ethanol [cytosol] <-> ethanol [mitochondrion] | several | - | - | -
farnesyl diphosphate transport | farnesyl diphosphate [cytosol] <-> farnesyl diphosphate [mitochondrion] | several | - | - | -
formate transport | formate [mitochondrion] -> formate [cytosol] | several | - | - | -
glycerol-3-phosphate shuttle | glycerol 3-phosphate [cytosol] <-> glycerol 3-phosphate [mitochondrion] | several | - | - | 22672422
glycine transport | L-glycine [cytosol] <-> L-glycine [mitochondrion] | several | - | Q10248 | -
glycoaldehyde transport | glycolaldehyde [cytosol] <-> glycolaldehyde [mitochondrion] | several | - | - | -
guanine transport | guanine [cytosol] <-> guanine [mitochondrion] | several | - | - | -
guanosine transport | guanosine [cytosol] -> guanosine [mitochondrion] | several | - | - | -
L-histidine transport, mitochondrial | L-histidine [cytosol] -> L-histidine [mitochondrion] | several | - | Q10482 | -
hydroxymethylglutaryl-CoA transport | 3-hydroxy-3-methylglutaryl-CoA [cytosol] <-> 3-hydroxy-3-methylglutaryl-CoA [mitochondrion] | several | - | - | -
indole-3-acetaldehyde transport | indol-3-ylacetaldehyde [cytosol] <-> indol-3-ylacetaldehyde [mitochondrion] | several | - | - | -
indole-3-acetate transport | indole-3-acetate [cytosol] <-> indole-3-acetate [mitochondrion] | several | - | - | -
isoamyl alcohol transport | isoamylol [cytosol] <-> isoamylol [mitochondrion] | several | - | - | -
isobutyl alcohol transport | isobutanol [cytosol] <-> isobutanol [mitochondrion] | several | - | - | -
L-alanine transport | L-alanine [mitochondrion] -> L-alanine [cytosol] | several | - | - | -
L-erythro-4-hydroxyglutamate transport | erythro-4-hydroxy-L-glutamic acid [cytosol] <-> erythro-4-hydroxy-L-glutamic acid [mitochondrion] | several | - | - | -
L-isoleucine transport | L-isoleucine [mitochondrion] -> L-isoleucine [cytosol] | several | - | - | -
L-proline transport | L-proline [cytosol] <-> L-proline [mitochondrion] | several | - | - | -
lysine transport | L-lysine [cytosol] -> L-lysine [mitochondrion] | several | - | Q10482 | -
NH3 transport | ammonium [cytosol] <-> ammonium [mitochondrion] | several | - | - | -
O2 transport | oxygen [cytosol] <-> oxygen [mitochondrion] | several | - | - | -
panthetheine 4'-phosphate transport | pantetheine 4'-phosphate [cytosol] <-> pantetheine 4'-phosphate [mitochondrion] | several | - | - | -
phenylacetaldehyde transport | phenylacetaldehyde [cytosol] <-> phenylacetaldehyde [mitochondrion] | several | - | - | -
phenylalanine transport | L-phenylalanine [cytosol] -> L-phenylalanine [mitochondrion] | several | - | - | -
protoporphyrinogen IX transport | protoporphyrinogen [cytosol] <-> protoporphyrinogen [mitochondrion] | several | - | - | -
PRPP transport | PRPP [cytosol] <-> PRPP [mitochondrion] | several | - | - | -
pyrophosphate transport | diphosphate [cytosol] <-> diphosphate [mitochondrion] | several | - | - | -
quinolinate transport | quinolinate [cytosol] <-> quinolinate [mitochondrion] | several | - | - | -
riboflavin transport | riboflavin [cytosol] -> riboflavin [mitochondrion] | several | - | - | -
S-adenosyl-L-homocysteine transport | S-adenosyl-L-homocysteine [cytosol] <-> S-adenosyl-L-homocysteine [mitochondrion] | several | - | - | -
tryptophan transport | L-tryptophan [cytosol] -> L-tryptophan [mitochondrion] | several | - | - | -
tryptophol transport | tryptophol [cytosol] <-> tryptophol [mitochondrion] | several | - | - | -
tyrosine transport | L-tyrosine [cytosol] -> L-tyrosine [mitochondrion] | several | - | - | -
valine transport | L-valine [cytosol] <-> L-valine [mitochondrion] | several | - | - | -
water diffusion | H2O [cytosol] <-> H2O [mitochondrion] | several | - | - | -
proton leak | H+ [cytosol] -> H+ [mitochondrion] | several | - | - | 22672422
heme a transport | heme a [mitochondrion] <-> heme a [cytosol] | several | - | - | -
Magnesium transporter MRS2, mitochondrial (RNA-splicing protein MRS2) | Mg(2+) [cytosol] <-> Mg(2+) [mitochondrion] | several | - | P87149 | -
Iron-sulfur clusters transporter ATM1, mitochondrial | ATP [mitochondrion] + H2O [mitochondrion] + porphyrin [mitochondrion] <-> ADP [mitochondrion] + H+ [mitochondrion] + phosphate [mitochondrion] + porphyrin [cytosol] | several | - | Q02592 or O14286 | -
N-acetyl-L-glutamate transport | N-acetyl-L-glutamate [cytosol] <-> N-acetyl-L-glutamate [mitochondrion] | several | - | - | -
nicotinate transport | H+ [cytosol] + nicotinate [cytosol] <-> H+ [mitochondrion] + nicotinate [mitochondrion] | several | - | - | -
propionyl-CoA transport | ATP [cytosol] + H2O [cytosol] + propionyl-CoA [cytosol] -> ADP [mitochondrion] + H+ [mitochondrion] + phosphate [mitochondrion] + propionyl-CoA [mitochondrion] | several | - | - | -
oleate transport | oleate [cytosol] <-> oleate [mitochondrion] | several | - | - | -
L-glutamine transport | L-glutamine [cytosol] <-> L-glutamine [mitochondrion] | several | - | - | -
O-acetyl-L-serine transport | O-acetyl-L-serine [cytosol] <-> O-acetyl-L-serine [mitochondrion] | several | - | - | -
hydrogen sulfide transport | hydrogen sulfide [cytosol] <-> hydrogen sulfide [mitochondrion] | several | - | - | -
L-cysteinylglycine transport | H+ [cytosol] + L-cysteinylglycine [cytosol] <-> H+ [mitochondrion] + L-cysteinylglycine [mitochondrion] | several | - | - | -
thiosulfate transport | thiosulfate [cytosol] <-> thiosulfate [mitochondrion] | several | - | - | -
sulphite transport | sulphite [cytosol] <-> sulphite [mitochondrion] | several | - | - | -
ethyl hexanoate transport, mitochondrial | ethyl hexanoate [mitochondrion] <-> ethyl hexanoate [cytosol] | several | - | - | -
ethyl octanoate transport, mitochondrial | ethyl octanoate [mitochondrion] <-> ethyl octanoate [cytosol] | several | - | - | -
ethyl butanoate transport, mitochondrial | ethyl butanoate [mitochondrion] <-> ethyl butanoate [cytosol] | several | - | - | -
hexyl acetate transport, mitochondrial | hexyl acetate [mitochondrion] -> hexyl acetate [cytosol] | several | - | - | -
ethyl decanoate transport, mitochondrial | ethyl decanoate [mitochondrion] -> ethyl decanoate [cytosol] | several | - | - | -
ethyl acetate transport, mitochondrial | ethyl acetate [mitochondrion] -> ethyl acetate [cytosol] | several | - | - | -
1-propyl alcohol transport, mitochondrial | propanol [mitochondrion] <-> propanol [cytosol] | several | - | - | -
methionol transport, mitochondrial | methionol [mitochondrion] <-> methionol [cytosol] | several | - | - | -
tyrosol transport, mitochondrial | tyrosol [mitochondrion] <-> tyrosol [cytosol] | several | - | - | -
ethyl propionate transport, mitochondrial | ethyl propionate [mitochondrion] <-> ethyl propionate [cytosol] | several | - | - | -
2-oxoadipate and 2-oxoglutarate transport | 2-oxoadipic acid [mitochondrion] + 2-oxoglutarate [cytosol] <-> 2-oxoadipic acid [cytosol] + 2-oxoglutarate [mitochondrion] | several | - | Q9P3T7 | 16844075, 11013234
AKG transporter, mitochonrial | 2-oxoglutarate [cytosol] + citrate [mitochondrion] <-> 2-oxoglutarate [mitochondrion] + citrate [cytosol] | several | - | P78763 | 20371607
oxoglutarate/malate exchange | (S)-malate [cytosol] + 2-oxoglutarate [mitochondrion] -> (S)-malate [mitochondrion] + 2-oxoglutarate [cytosol] | several | - | Q9P3T7 | 16844075
citrate transport | (S)-malate [mitochondrion] + citrate [cytosol] <-> (S)-malate [cytosol] + citrate [mitochondrion] | several | - | O13844 | -
citrate transport | citrate [cytosol] + phosphoenolpyruvate [mitochondrion] <-> citrate [mitochondrion] + phosphoenolpyruvate [cytosol] | several | - | O13844 | -
citrate transport | citrate [cytosol] + isocitrate [mitochondrion] <-> citrate [mitochondrion] + isocitrate [cytosol] | several | - | O13844 | -